One subsystem of Hyphomicrobium-nitrativorans (paromita98/RECONSTRUCTION-OF-GENOME-SCALE-METABOLIC-MODEL), a genome-scale metabolic model of Hyphomicrobium nitrativorans: 31 reactions and 3 genes.

1. ATP:D-glucose 6-phosphotransferase, EC 2.7.1.1, 2.7.1.2
   D-Glucose + ATP -> H+ + ADP + D-glucose-6-phosphate  (cytosol)
   KEGG R00299; MetaNetX MNXR100612

2. D-glucose-6-phosphate aldose-ketose-isomerase, EC 5.3.1.9
   D-glucose-6-phosphate <-> D-fructose-6-phosphate  (cytosol)
   KEGG R00771; MetaNetX MNXR106678

3. ATP:D-fructose-6-phosphate 1-phosphotransferase, EC 2.7.1.11
   ATP + D-fructose-6-phosphate -> H+ + ADP + D-fructose-1,6-bisphosphate  (cytosol)
   KEGG R00756; MetaNetX MNXR106666

4. D-fructose-1,6-bisphosphate D-glyceraldehyde-3-phosphate-lyase (glycerone-phosphate-forming), EC 4.1.2.13, 4.1.2.7
   D-fructose-1,6-bisphosphate <-> Glycerone-phosphate + Glyceraldehyde3-phosphate  (cytosol)
   Genes: NC_022997_1_1747391_1746390
   KEGG R01068; MetaNetX MNXR99459

5. sn-Glycerol-3-phosphate:NAD+ 2-oxidoreductase, EC 1.1.1.94
   H+ + NADH + Glycerone-phosphate -> NAD + Glycerol-3-phosphate  (cytosol)
   Genes: NC_022997_1_263557_264549
   KEGG R00842; MetaNetX MNXR99876

6. sn-glycerol-3-phosphate phosphohydrolase, EC 3.1.3.21
   H2O + Glycerol-3-phosphate -> Phosphate + Glycerol  (cytosol)
   Genes: NC_022997_1_2012436_2011681
   KEGG R00841; MetaNetX MNXR99894

7. Sedoheptulose 1,7-bisphosphate D-glyceraldehyde-3-phosphate-lyase, EC 4.1.2.13, 4.1.2.7
   Sedoheptulose 1,7-bisphosphate <-> Glycerone-phosphate + D-Erythrose4-phosphate  (cytosol)
   Genes: NC_022997_1_1747391_1746390
   KEGG R01829; MetaNetX MNXR99461

8. D-Fructose 1-phosphate D-glyceraldehyde-3-phosphate-lyase, EC 4.1.2.13, 4.1.2.7
   D-fructose-1-phosphate <-> Glycerone-phosphate + D-Glyceraldehyde  (cytosol)
   Genes: NC_022997_1_1747391_1746390
   KEGG R02568; MetaNetX MNXR99460

9. beta-D-fructose-1,6-bisphosphate D-glyceraldehyde-3-phosphate-lyase (glycerone-phosphate-forming), EC 4.1.2.13, 4.1.2.7
   1,6-di-O-phosphonato-beta-D-fructofuranose <-> Glycerone-phosphate + Glyceraldehyde3-phosphate  (cytosol)
   Genes: NC_022997_1_1747391_1746390

10. CTP:D-fructose-6-phosphate 1-phosphotransferase, EC 2.7.1.11
   CTP + D-fructose-6-phosphate -> H+ + CDP + D-fructose-1,6-bisphosphate  (cytosol)
   KEGG R00767; MetaNetX MNXR106674

11. UTP:D-fructose-6-phosphate 1-phosphotransferase, EC 2.7.1.11
   UTP + D-fructose-6-phosphate -> H+ + UDP + D-fructose-1,6-bisphosphate  (cytosol)
   KEGG R00769; MetaNetX MNXR106676

12. ITP:D-fructose-6-phosphate 1-phosphotransferase, EC 2.7.1.11
   ITP + D-fructose-6-phosphate -> H+ + IDP + D-fructose-1,6-bisphosphate  (cytosol)
   KEGG R00770; MetaNetX MNXR106677

13. beta-D-Glucose 6-phosphate ketol-isomerase, EC 5.3.1.9
   beta-D-Glucose 6-phosphate <-> D-fructose-6-phosphate  (cytosol)

14. alpha-D-Glucose 6-phosphate ketol-isomerase, EC 5.3.1.9
   D-glucose-6-phosphate <-> beta-D-Glucose 6-phosphate  (cytosol)

15. ATP:beta-D-glucose 6-phosphotransferase, EC 2.7.1.1, 2.7.1.2
   ATP + beta-D-Glucose -> H+ + ADP + beta-D-Glucose 6-phosphate  (cytosol)
   KEGG R01600; MetaNetX MNXR107081

16. ATP:Sedoheptulose 7-phosphate 1-phosphotransferase, EC 2.7.1.11
   ATP + Sedoheptulose7-phosphate -> H+ + ADP + Sedoheptulose 1,7-bisphosphate  (cytosol)
   KEGG R01843; MetaNetX MNXR102510

17. CTP:Sedoheptulose 7-phosphate 1-phosphotransferase, EC 2.7.1.11
   CTP + Sedoheptulose7-phosphate -> H+ + CDP + Sedoheptulose 1,7-bisphosphate  (cytosol)

18. UTP:Sedoheptulose 7-phosphate 1-phosphotransferase, EC 2.7.1.11
   UTP + Sedoheptulose7-phosphate -> H+ + UDP + Sedoheptulose 1,7-bisphosphate  (cytosol)

19. ITP:Sedoheptulose 7-phosphate 1-phosphotransferase, EC 2.7.1.11
   ITP + Sedoheptulose7-phosphate -> H+ + IDP + Sedoheptulose 1,7-bisphosphate  (cytosol)

20. ATP:D-tagatose-6-phosphate 1-phosphotransferase, EC 2.7.1.11
   ATP + D-Tagatose 6-phosphate -> H+ + ADP + D-Tagatose 1,6-biphosphate  (cytosol)
   KEGG R03236; MetaNetX MNXR102509

21. CTP:D-Tagatose 6-phosphate 1-phosphotransferase, EC 2.7.1.11
   CTP + D-Tagatose 6-phosphate -> H+ + CDP + D-Tagatose 1,6-biphosphate  (cytosol)
   KEGG R03237; MetaNetX MNXR108039

22. UTP:D-Tagatose 6-phosphate 1-phosphotransferase, EC 2.7.1.11
   UTP + D-Tagatose 6-phosphate -> H+ + UDP + D-Tagatose 1,6-biphosphate  (cytosol)
   KEGG R03238; MetaNetX MNXR108040

23. ITP:D-Tagatose 6-phosphate 1-phosphotransferase, EC 2.7.1.11
   ITP + D-Tagatose 6-phosphate -> H+ + IDP + D-Tagatose 1,6-biphosphate  (cytosol)
   KEGG R03239; MetaNetX MNXR108041

24. sn-glycerol-1-phosphate phosphohydrolase, EC 3.1.3.21
   H2O + DL-Glyceryl 1-phosphate -> H+ + Phosphate + Glycerol  (cytosol)
   Genes: NC_022997_1_2012436_2011681
   KEGG R08658; MetaNetX MNXR112173

25. ATP:alpha-D-glucose 6-phosphotransferase, EC 2.7.1.1, 2.7.1.2
   ATP + ALPHA-D-GLUCOSE -> H+ + ADP + 6-O-phosphonato-alpha-D-glucopyranose  (cytosol)

26. alpha-D-Glucose 6-phosphate ketol-isomerase, EC 5.3.1.9
   6-O-phosphonato-alpha-D-glucopyranose <-> 6-O-phosphonato-beta-D-fructofuranose  (cytosol)

27. CTP:D-fructose-6-phosphate 1-phosphotransferase, EC 2.7.1.11
   CTP + 6-O-phosphonato-beta-D-fructofuranose -> H+ + CDP + 1,6-di-O-phosphonato-beta-D-fructofuranose  (cytosol)

28. UTP:D-fructose-6-phosphate 1-phosphotransferase, EC 2.7.1.11
   UTP + 6-O-phosphonato-beta-D-fructofuranose -> H+ + UDP + 1,6-di-O-phosphonato-beta-D-fructofuranose  (cytosol)

29. ITP:D-fructose-6-phosphate 1-phosphotransferase, EC 2.7.1.11
   ITP + 6-O-phosphonato-beta-D-fructofuranose -> H+ + IDP + 1,6-di-O-phosphonato-beta-D-fructofuranose  (cytosol)

30. ATP:D-fructose-6-phosphate 1-phosphotransferase, EC 2.7.1.11
   ATP + 6-O-phosphonato-beta-D-fructofuranose -> H+ + ADP + 1,6-di-O-phosphonato-beta-D-fructofuranose  (cytosol)

31. alpha-glycerophosphatase, EC 3.1.3.21
   H2O + 2,3-dihydroxypropyl phosphate -> Phosphate + Glycerol  (cytosol)
   Genes: NC_022997_1_2012436_2011681

Genes: NC_022997_1_2012436_2011681, NC_022997_1_263557_264549, NC_022997_1_1747391_1746390

Subsystem: 1,3-propanediol biosynthesis (engineered)